1150773.3 (emmamglass/PATHGENN): Pyrimidine metabolism
Organism: Streptococcus pyogenes JRS4
63 reactions and 47 genes.
The model file names no subsystems; reactions are grouped by the subsystem or pathway that their identifiers have in BiGG, VMH, KEGG or MetaCyc, so a group may be only a fragment of its pathway.
Gene identifiers with a prefix, such as spy:SPy_0833, appear to be sequence matches in KEGG and can belong to other species.

1. CARBPSYN-RXN, EC 6.3.5.5
   H2O + 2 ATP + L-Glutamine + H2CO3 -> 2 ADP + Phosphate + L-Glutamate + 2 H+ + Carbamoylphosphate  (cytosol)
   Genes: spy:SPy_0833 or haxi:HAALTHF_04080n or spa:M6_Spy0662

2. ASPCARBTRANS-RXN, EC 2.1.3.2
   L-Aspartate + Carbamoylphosphate -> N-Carbamoyl-L-aspartate + Phosphate + H+  (cytosol)
   Genes: spym:M1GAS476_0700

3. Dihydroorotase, EC 3.5.2.3
   H+ + N-Carbamoyl-L-aspartate <-> H2O + S-Dihydroorotate  (cytosol)
   Genes: spm:spyM18_0965

4. (S)-Dihydroorotate:Nad+ Oxidoreductase, EC 1.3.1.14, 1.3.3.2
   S-Dihydroorotate + NAD <-> Orotate + NADH + H+  (cytosol)
   Genes: cki:Calkr_1374

5. OPRT, EC 2.4.2.10
   PPi + H+ + Orotidylic acid <-> PRPP + Orotate  (cytosol)
   Genes: spm:spyM18_0960

6. UMP diphosphorylase, EC 2.4.2.9
   Uracil + PRPP -> UMP + PPi + H+  (cytosol)
   Genes: spy:SPy_0392 or spm:spyM18_0890

7. Ump Kinase, EC 2.7.4.14, 2.7.4.22, 2.7.4.4
   ATP + H+ + UMP <-> ADP + UDP  (cytosol)
   Genes: spa:M6_Spy0635 or spy:SPy_0462

8. Rxnqt-4150, EC 3.1.3.5
   H2O + UMP -> Phosphate + Uridine  (cytosol)
   Genes: paee:R70331_06225 or spa:M6_Spy0695 or bcir:C2I06_22655 or bih:BIP78_1623

9. Uridine:Phosphate Alpha-D-Ribosyltransferase, EC 2.4.2.2, 2.4.2.3
   Uridine + Phosphate <-> Uracil + Ribose 1-phosphate  (cytosol)
   Genes: psyt:DSAG12_03462 or spa:M6_Spy1599

10. deoxyuridine:orthophosphate 2-deoxy-D-ribosyltransferase, EC 2.4.2.1, 2.4.2.23, 2.4.2.3
   Deoxyuridine + Phosphate <-> Uracil + deoxyribose-1-phosphate  (cytosol)
   Genes: psyt:DSAG12_03462 or spm:spyM18_0953 or spa:M6_Spy0716 or spa:M6_Spy1599

11. Cytidine Deaminase, EC 3.5.4.5
   H2O + H+ + Cytidine <-> NH3 + Uridine  (cytosol)
   Genes: spm:spyM18_1181 or sagp:V193_04415

12. ITP:uridine 5'-phosphotransferase, EC 2.7.1.48
   ITP + Uridine <-> H+ + IDP + UMP  (cytosol)
   Genes: spy:SPy_1368

13. ITP:cytidine 5'-phosphotransferase, EC 2.7.1.48
   ITP + Cytidine <-> CMP + H+ + IDP  (cytosol)
   Genes: spy:SPy_1368

14. dUTP:uridine 5'-phosphotransferase, EC 2.7.1.48
   Uridine + dUTP <-> H+ + UMP + dUDP  (cytosol)
   Genes: spy:SPy_1368

15. dGTP:uridine 5'-phosphotransferase, EC 2.7.1.48
   dGTP + Uridine <-> H+ + UMP + dGDP  (cytosol)
   Genes: spy:SPy_1368

16. GTP:uridine 5'-phosphotransferase, EC 2.7.1.48
   GTP + Uridine <-> GDP + H+ + UMP  (cytosol)
   Genes: spy:SPy_1368

17. UTP:uridine 5'-phosphotransferase, EC 2.7.1.48
   UTP + Uridine <-> UDP + H+ + UMP  (cytosol)
   Genes: spy:SPy_1368

18. dCTP:uridine 5'-phosphotransferase, EC 2.7.1.48
   Uridine + dCTP <-> H+ + UMP + dCDP  (cytosol)
   Genes: spy:SPy_1368

19. dTTP:uridine 5'-phosphotransferase, EC 2.7.1.48
   Uridine + TTP <-> H+ + UMP + dTDP  (cytosol)
   Genes: spy:SPy_1368

20. ATP:uridine 5'-phosphotransferase, EC 2.7.1.48
   ATP + Uridine <-> ADP + H+ + UMP  (cytosol)
   Genes: spy:SPy_1368

21. dATP:uridine 5'-phosphotransferase, EC 2.7.1.48
   dATP + Uridine <-> H+ + UMP + dADP  (cytosol)
   Genes: spy:SPy_1368

22. dATP:cytidine 5'-phosphotransferase, EC 2.7.1.48
   dATP + Cytidine <-> CMP + H+ + dADP  (cytosol)
   Genes: spy:SPy_1368

23. Dtdp Phosphotransferase, EC 2.7.4.6
   dTDP + ATP <-> ADP + TTP  (cytosol)
   Genes: spj:MGAS2096_Spy0848 or spm:spyM18_0924

24. dTTP:cytidine 5'-phosphotransferase, EC 2.7.1.48
   TTP + Cytidine <-> CMP + H+ + dTDP  (cytosol)
   Genes: spy:SPy_1368

25. Thymidylate Kinase, EC 2.7.4.12, 2.7.4.13, 2.7.4.9
   ATP + H+ + dTMP <-> ADP + dTDP  (cytosol)
   Genes: spyh:L897_01790

26. 2'-Deoxycytidine diphosphate:oxidized-thioredoxin 2'-oxidoreductase, EC 1.17.4.1
   CDP + trdrd <-> dCDP + H2O + trdox  (cytosol)
   Genes: spa:M6_Spy0374 or spm:spyM18_1389 or abi:Aboo_1160 or jpo:G7058_09485 or spg:SpyM3_0301 or spa:M6_Spy1097

27. Cytidylate Kinase, EC 2.7.4.14, 2.7.4.25
   dCMP + ATP + H+ <-> ADP + dCDP  (cytosol)
   Genes: spa:M6_Spy0635

28. Dcdp Phosphotransferase, EC 2.7.4.6
   ATP + dCDP <-> dCTP + ADP  (cytosol)
   Genes: spj:MGAS2096_Spy0848 or spm:spyM18_0924

29. 2'-Deoxyuridine 5'-Triphosphate:Oxydized-Thioredoxin 2'-Oxidoreductase, EC 1.17.4.2
   CTP + trdrd <-> H2O + dCTP + trdox  (cytosol)
   Genes: cace:CACET_c36640

30. dCTP:cytidine 5'-phosphotransferase, EC 2.7.1.48
   dCTP + Cytidine <-> CMP + H+ + dCDP  (cytosol)
   Genes: spy:SPy_1368

31. 2'-Deoxyuridine 5'-diphosphate:oxidized-thioredoxin, EC 1.17.4.1
   UDP + trdrd <-> dUDP + trdox + H2O  (cytosol)
   Genes: spa:M6_Spy0374 or spm:spyM18_1389 or abi:Aboo_1160 or jpo:G7058_09485 or spg:SpyM3_0301 or spa:M6_Spy1097

32. Dudp Phosphotransferase, EC 2.7.4.6
   ATP + dUDP <-> ADP + dUTP  (cytosol)
   Genes: spj:MGAS2096_Spy0848 or spm:spyM18_0924

33. Dutp Pyrophosphatase, EC 3.6.1.19, 3.6.1.23
   dUTP + H2O -> PPi + 2 H+ + dUMP  (cytosol)
   Genes: spa:M6_Spy0330 or ntr:B0W44_04475 or spa:M6_Spy0230

34. 5'-Nucleotidase (Dump), EC 3.1.3.5
   dUMP + H2O -> Phosphate + Deoxyuridine  (cytosol)
   Genes: paee:R70331_06225 or spa:M6_Spy0695 or bcir:C2I06_22655 or bih:BIP78_1623

35. ATP:deoxyuridine 5'-phosphotransferase, EC 2.7.1.21
   ATP + Deoxyuridine <-> ADP + H+ + dUMP  (cytosol)
   Genes: spa:M6_Spy0858

36. Dcmp Aminohydrolase, EC 3.5.4.12
   H2O + H+ + dCMP <-> NH3 + dUMP  (cytosol)
   Genes: spy:SPy_1823

37. 5,10-Methylenetetrahydrofolate:dUMP C-methyltransferase, EC 2.1.1.45
   5-10-Methylenetetrahydrofolate + dUMP -> dTMP + Dihydrofolate  (cytosol)
   Genes: spm:spyM18_0943

38. 5'-nucleotidase (dTMP), EC 3.1.3.35, 3.1.3.5
   dTMP + H2O -> Thymidine + Phosphate  (cytosol)
   Genes: paee:R70331_06225 or spa:M6_Spy0695 or bcir:C2I06_22655 or bih:BIP78_1623

39. ATP:thymidine 5'-phosphotransferase, EC 2.7.1.21
   Thymidine + ATP <-> dTMP + ADP + H+  (cytosol)
   Genes: spa:M6_Spy0858

40. ATP:dUMP phosphotransferase, EC 2.7.4.4, 2.7.4.9
   ATP + H+ + dUMP <-> ADP + dUDP  (cytosol)
   Genes: spyh:L897_01790

41. dUTP:cytidine 5'-phosphotransferase, EC 2.7.1.48
   dUTP + Cytidine <-> CMP + H+ + dUDP  (cytosol)
   Genes: spy:SPy_1368

42. Deoxycytidine aminohydrolase, EC 3.5.4.14, 3.5.4.5
   H2O + H+ + Deoxycytidine <-> NH3 + Deoxyuridine  (cytosol)
   Genes: spm:spyM18_1181 or sagp:V193_04415

43. 2'-Deoxyuridine 5'-Triphosphate:Oxydized-Thioredoxin 2'-Oxidoreductase, EC 1.17.4.2
   UTP + trdrd <-> H2O + dUTP + trdox  (cytosol)
   Genes: cace:CACET_c36640

44. Thioredoxin Reductase (Nadph), EC 1.6.4.5, 1.8.1.9
   NADPH + H+ + trdox <-> NADP + trdrd  (cytosol)
   Genes: spa:M6_Spy1406 or sphz:E3D81_00260 or bprc:D521_1445 or taci:TDSAC_0959 or mhad:B586_16720

45. dGTP:cytidine 5'-phosphotransferase, EC 2.7.1.48
   dGTP + Cytidine <-> CMP + H+ + dGDP  (cytosol)
   Genes: spy:SPy_1368

46. Dihydroorotate Dehydrogenase (Ambiguous), EC 1.3.3.1, 1.3.98.1
   O2 + S-Dihydroorotate -> H2O2 + Orotate  (cytosol)
   Genes: spy:SPy_1432

47. Cytidylate Kinase, EC 2.7.4.14, 2.7.4.25
   CMP + ATP + H+ <-> ADP + CDP  (cytosol)
   Genes: spa:M6_Spy0635

48. ATP:CDP phosphotransferase, EC 2.7.4.6
   ATP + CDP <-> ADP + CTP  (cytosol)
   Genes: spj:MGAS2096_Spy0848 or spm:spyM18_0924

49. 5'-Nucleotidase (Dcmp), EC 3.1.3.-, 3.1.3.5
   H2O + dCMP -> Deoxycytidine + Phosphate  (cytosol)
   Genes: paee:R70331_06225 or spa:M6_Spy0695 or bcir:C2I06_22655 or bih:BIP78_1623

50. Cytidine-5'-Monophosphate Phosphohydrolase, EC 3.1.3.5, 3.1.3.91
   H2O + CMP -> Cytidine + Phosphate  (cytosol)
   Genes: paee:R70331_06225 or spa:M6_Spy0695 or bcir:C2I06_22655 or bih:BIP78_1623

51. UTP:cytidine 5'-phosphotransferase, EC 2.7.1.48
   UTP + Cytidine <-> UDP + CMP + H+  (cytosol)
   Genes: spy:SPy_1368

52. ATP:cytidine 5'-phosphotransferase, EC 2.7.1.-, 2.7.1.213, 2.7.1.48
   ATP + Cytidine <-> ADP + CMP + H+  (cytosol)
   Genes: spy:SPy_1368

53. GTP:cytidine 5'-phosphotransferase, EC 2.7.1.-, 2.7.1.48
   GTP + Cytidine <-> GDP + CMP + H+  (cytosol)
   Genes: spy:SPy_1368

54. ATP:UDP phosphotransferase, EC 2.7.4.6
   ATP + UDP <-> UTP + ADP  (cytosol)
   Genes: spj:MGAS2096_Spy0848 or spm:spyM18_0924

55. CTP synthase, EC 6.3.4.2
   H2O + ATP + L-Glutamine + UTP -> ADP + Phosphate + L-Glutamate + CTP + 2 H+  (cytosol)
   Genes: spy:SPy_1894

56. Utp:Ammonia Ligase (Adp-Forming), EC 6.3.4.2
   ATP + NH3 + UTP -> ADP + Phosphate + CTP + 2 H+  (cytosol)
   Genes: spy:SPy_1894

57. Atp:2'-Deoxy-5-Hydroxymethylcytidine-5'-Diphosphate Phosphotransferase, EC 2.7.4.6
   2'-Deoxy-5-hydroxymethylcytidine-5'-diphosphate + ATP <-> 2'-Deoxy-5-hydroxymethylcytidine-5'-triphosphate + ADP  (cytosol)
   Genes: spj:MGAS2096_Spy0848 or spm:spyM18_0924

58. 3-Hydroxypropionate:Nadp+ Oxidoreductase, EC 1.1.1.-, 1.1.1.298
   Hydracrylic acid + NADP <-> 3-Oxopropanoate + NADPH + H+  (cytosol)
   Genes: spa:M6_Spy0849

59. 2',3'-Cyclic UMP 3'-nucleotidohydrolase, EC 3.1.4.16
   2',3'-Cyclic UMP + H2O <-> 3'-UMP + H+  (cytosol)
   Genes: bcir:C2I06_22655

60. 3'-nucleotidase (3'-UMP), EC 3.1.3.6
   H2O + 3'-UMP -> Phosphate + Uridine  (cytosol)
   Genes: bcir:C2I06_22655

61. 2',3'-Cyclic CMP 3'-nucleotidohydrolase, EC 3.1.4.16
   2',3'-Cyclic CMP + H2O <-> 3'-CMP + H+  (cytosol)
   Genes: bcir:C2I06_22655

62. 3'-nucleotidase (3'-cMP), EC 3.1.3.6
   H2O + 3'-CMP -> Phosphate + Cytidine  (cytosol)
   Genes: bcir:C2I06_22655

63. ODCase, EC 4.1.1.23
   Orotidylic acid + H+ -> CO2 + UMP  (cytosol)
   Genes: sph:MGAS10270_Spy0761